Pathway: Biosynthesis of secondary metabolites - Streptomyces inhibens (part 3 of 3)
KEGG pathway sine01110
Organism: Streptomyces inhibens (Prokaryotes > Bacteria > Actinomycetota > Streptomyces)
The steps and any description are KEGG's general ones. This genome's genes are matched to them by orthology.

[Further reactions]
  Phosphatidylethanolamine <=> 1,2-Diacyl-sn-glycerol. Phosphatidylethanolamine + H2O <=> 1,2-Diacyl-sn-glycerol + Ethanolamine phosphate (R02052, EC 3.1.4.3). Catalysed by phospholipase C: KI385_21110, KI385_31260, KI385_34750.
  Phosphatidylethanolamine <=> Phosphatidyl-N-methylethanolamine. S-Adenosyl-L-methionine + Phosphatidylethanolamine <=> S-Adenosyl-L-homocysteine + Phosphatidyl-N-methylethanolamine (R02056, EC 2.1.1.17). Catalysed by phosphatidylethanolamine/phosphatidyl-N-methylethanolamine N-methyltransferase: KI385_10715.
  Phosphatidyl-N-methylethanolamine <=> Phosphatidyl-N-dimethylethanolamine. S-Adenosyl-L-methionine + Phosphatidyl-N-methylethanolamine <=> S-Adenosyl-L-homocysteine + Phosphatidyl-N-dimethylethanolamine (R03424, EC 2.1.1.71). Catalysed by phosphatidylethanolamine/phosphatidyl-N-methylethanolamine N-methyltransferase: KI385_10715.
  Phosphatidyl-N-dimethylethanolamine <=> Phosphatidylcholine. S-Adenosyl-L-methionine + Phosphatidyl-N-dimethylethanolamine <=> S-Adenosyl-L-homocysteine + Phosphatidylcholine (R01320, EC 2.1.1.71). Catalysed by phosphatidylethanolamine/phosphatidyl-N-methylethanolamine N-methyltransferase: KI385_10715.
  ADP <=> ATP. ATP + NDP <=> ADP + Nucleoside triphosphate (R00331, EC 2.7.4.6). Catalysed by nucleoside-diphosphate kinase: ndk (KI385_16385).
  L-Ornithine <=> L-Glutamate 5-semialdehyde. L-Ornithine + 2-Oxoglutarate <=> L-Glutamate 5-semialdehyde + L-Glutamate (R00667, EC 2.6.1.13). Catalysed by ornithine--oxo-acid transaminase: rocD (KI385_24525), rocD (KI385_28100), KI385_36780.
  L-Glutamate 5-semialdehyde <=> L-Glutamyl 5-phosphate. L-Glutamate 5-semialdehyde + Orthophosphate + NADP+ <=> L-Glutamyl 5-phosphate + NADPH + H+ (R03313, EC 1.2.1.41). Catalysed by glutamate-5-semialdehyde dehydrogenase: KI385_16290.
  N-Acetyl-L-glutamate 5-semialdehyde <=> N-Acetyl-L-glutamate 5-phosphate. N-Acetyl-L-glutamate 5-semialdehyde + Orthophosphate + NADP+ <=> N-Acetyl-L-glutamate 5-phosphate + NADPH + H+ (R03443, EC 1.2.1.38). Catalysed by N-acetyl-gamma-glutamyl-phosphate reductase: argC (KI385_09985).
  N-Methylputrescine <=> 1-Methylpyrrolinium. N-Methylputrescine + Oxygen + H+ <=> 1-Methylpyrrolinium + Hydrogen peroxide + Ammonia (R04027, EC 1.4.3.21). Catalysed by primary-amine oxidase: KI385_34335.
  S-Adenosylmethioninamine + Putrescine <=> Spermidine. S-Adenosylmethioninamine + Putrescine <=> 5'-Methylthioadenosine + Spermidine (R01920, EC 2.5.1.16). Catalysed by spermidine synthase: KI385_21910.
  sn-Glycerol 3-phosphate <=> Glycerone phosphate. sn-Glycerol 3-phosphate + NAD+ <=> Glycerone phosphate + NADH + H+ (R00842, EC 1.1.1.94). Catalysed by glycerol-3-phosphate dehydrogenase (NAD(P)+): KI385_31580.
  sn-Glycerol 3-phosphate <=> Glycerone phosphate. sn-Glycerol 3-phosphate + NADP+ <=> Glycerone phosphate + NADPH + H+ (R00844, EC 1.1.1.94). Catalysed by glycerol-3-phosphate dehydrogenase (NAD(P)+): KI385_31580.
  sn-Glycerol 3-phosphate <=> Glycerone phosphate. sn-Glycerol 3-phosphate + FAD <=> Glycerone phosphate + FADH2 (R00848, EC 1.1.5.3). Catalysed by glycerol-3-phosphate dehydrogenase: KI385_10420, KI385_20130, KI385_32510.
  D-Ribulose 5-phosphate <=> D-Xylulose 5-phosphate (R01529, EC 5.1.3.1). Catalysed by ribulose-phosphate 3-epimerase: rpe (KI385_09410).
  2-Polyprenyl-6-methoxy-1,4-benzoquinone <=> 2-Polyprenyl-3-methyl-6-methoxy-1,4-benzoquinone. 2-Polyprenyl-6-methoxy-1,4-benzoquinone + S-Adenosyl-L-methionine <=> 2-Polyprenyl-3-methyl-6-methoxy-1,4-benzoquinone + S-Adenosyl-L-homocysteine (R08774). Catalysed by demethylmenaquinone methyltransferase / 2-methoxy-6-polyprenyl-1,4-benzoquinol methylase: KI385_20955.
  D-Fructose 6-phosphate <=> D-Fructose 1,6-bisphosphate. ATP + D-Fructose 6-phosphate <=> ADP + D-Fructose 1,6-bisphosphate (R00756, EC 2.7.1.11). Catalysed by ATP-dependent phosphofructokinase / diphosphate-dependent phosphofructokinase: KI385_13230, KI385_30760, KI385_39970.
  D-Fructose 1,6-bisphosphate <=> Glycerone phosphate + D-Glyceraldehyde 3-phosphate (R01068, EC 4.1.2.13). Catalysed by fructose-bisphosphate aldolase, class II: fbaA (KI385_21890), KI385_36475.
  D-Glyceraldehyde 3-phosphate <=> Glycerone phosphate (R01015, EC 5.3.1.1). Catalysed by triosephosphate isomerase (TIM): tpiA (KI385_12225).
  D-Glyceraldehyde 3-phosphate <=> 3-Phospho-D-glyceroyl phosphate. D-Glyceraldehyde 3-phosphate + Orthophosphate + NAD+ <=> 3-Phospho-D-glyceroyl phosphate + NADH + H+ (R01061, EC 1.2.1.12). Catalysed by glyceraldehyde 3-phosphate dehydrogenase (phosphorylating): gap (KI385_12235), KI385_33225.
  D-Glyceraldehyde 3-phosphate + D-Fructose 6-phosphate <=> D-Erythrose 4-phosphate + D-Xylulose 5-phosphate. D-Fructose 6-phosphate + D-Glyceraldehyde 3-phosphate <=> D-Erythrose 4-phosphate + D-Xylulose 5-phosphate (R01067, EC 2.2.1.1). Catalysed by transketolase: tkt (KI385_12185), KI385_33360, KI385_33365, KI385_36925.
  D-Glyceraldehyde 3-phosphate + Sedoheptulose 7-phosphate <=> D-Xylulose 5-phosphate + D-Ribose 5-phosphate. Sedoheptulose 7-phosphate + D-Glyceraldehyde 3-phosphate <=> D-Ribose 5-phosphate + D-Xylulose 5-phosphate (R01641, EC 2.2.1.1). Catalysed by transketolase: tkt, KI385_33360, KI385_33365, KI385_36925.
  D-Ribose 5-phosphate <=> 5-Phospho-alpha-D-ribose 1-diphosphate. ATP + D-Ribose 5-phosphate <=> AMP + 5-Phospho-alpha-D-ribose 1-diphosphate (R01049, EC 2.7.6.1). Catalysed by ribose-phosphate pyrophosphokinase: KI385_18990.
  D-Ribose 5-phosphate <=> D-Ribulose 5-phosphate (R01056, EC 5.3.1.6). Catalysed by ribose 5-phosphate isomerase B: KI385_16485.
  D-Glyceraldehyde 3-phosphate + Sedoheptulose 7-phosphate <=> D-Erythrose 4-phosphate + D-Fructose 6-phosphate. Sedoheptulose 7-phosphate + D-Glyceraldehyde 3-phosphate <=> D-Erythrose 4-phosphate + D-Fructose 6-phosphate (R08575, EC 2.2.1.2). Catalysed by transaldolase: tal (KI385_12190), KI385_35095, KI385_35135.
  D-Fructose 6-phosphate <=> D-Fructose 1,6-bisphosphate. D-Fructose 1,6-bisphosphate + H2O <=> D-Fructose 6-phosphate + Orthophosphate (R00762, EC 3.1.3.11). Catalysed by fructose-1,6-bisphosphatase II: glpX (KI385_29110).
  D-Fructose 6-phosphate <=> D-Fructose 1,6-bisphosphate. Diphosphate + D-Fructose 6-phosphate <=> Orthophosphate + D-Fructose 1,6-bisphosphate (R00764, EC 2.7.1.90). Catalysed by ATP-dependent phosphofructokinase / diphosphate-dependent phosphofructokinase: KI385_13230, KI385_30760, KI385_39970.
  NDP-2-amino-4-oxo-2,6-dideoxy-D-galactose <=> NDP-2-amino-2,6-dideoxy-D-galactose (R11433). Catalysed by NDP-hexose 4-ketoreductase: KI385_25285, KI385_29600.
  L-2-Aminoadipate <=> 2-Oxoadipate. L-2-Aminoadipate + 2-Oxoglutarate <=> 2-Oxoadipate + L-Glutamate (R01939, EC 2.6.1.39). Catalysed by 2-aminoadipate transaminase: KI385_19735, mppQ.
  2-Oxoadipate <=> Glutaryl-CoA. 2-Oxoadipate + CoA + NAD+ <=> Glutaryl-CoA + CO2 + NADH + H+ (R01933, EC 1.2.1.-). Catalysed by dihydrolipoyl dehydrogenase: lpdA.
  Glutaryl-CoA <=> Crotonoyl-CoA. Glutaryl-CoA + Electron-transferring flavoprotein <=> Crotonoyl-CoA + Reduced electron-transferring flavoprotein + CO2 (R02488, EC 1.3.8.6). Catalysed by glutaryl-CoA dehydrogenase: KI385_11240, KI385_43205.
  Deacetylcephalosporin C <=> Cephalosporin C. Cephalosporin C + H2O <=> Deacetylcephalosporin C + Acetate (R03062, EC 3.1.1.41). Catalysed by cephalosporin-C deacetylase: KI385_37595.
  1-Deoxypentalenate <=> Pentalenate. 1-Deoxypentalenate + Reduced ferredoxin + Oxygen <=> Pentalenate + Oxidized ferredoxin + H2O (R10158, EC 1.14.15.11). Catalysed by pentalenic acid synthase: KI385_35940.
  Indole <=> L-Tryptophan. L-Serine + Indole <=> L-Tryptophan + H2O (R00674, EC 4.2.1.20). Catalysed by tryptophan synthase alpha chain: trpA; tryptophan synthase beta chain: trpB.
  L-Arginine <=> Urea + L-Ornithine. L-Arginine + H2O <=> L-Ornithine + Urea (R00551, EC 3.5.3.1). Catalysed by arginase: KI385_35975.
  L-Arginine <=> L-Citrulline. L-Arginine + H2O <=> L-Citrulline + Ammonia (R00552, EC 3.5.3.6). Catalysed by arginine deiminase: KI385_33580.
  L-Arginine <=> Agmatine. L-Arginine <=> Agmatine + CO2 (R00566, EC 4.1.1.19). Catalysed by arginine decarboxylase: KI385_41595.
  Agmatine <=> Putrescine. Agmatine + H2O <=> Putrescine + Urea (R01157, EC 3.5.3.11). Catalysed by agmatinase: KI385_41840.
  Agmatine <=> N-Carbamoylputrescine. Agmatine + H2O <=> N-Carbamoylputrescine + Ammonia (R01416, EC 3.5.3.12). Catalysed by agmatine deiminase: KI385_31390, KI385_40645.
  Propanoyl-CoA <=> (S)-Methylmalonyl-CoA. ATP + Propanoyl-CoA + HCO3- <=> ADP + Orthophosphate + (S)-Methylmalonyl-CoA (R01859, EC 6.4.1.3). Catalysed by acetyl-CoA/propionyl-CoA/long-chain acyl-CoA carboxylase, biotin carboxylase, biotin carboxyl carrier protein: KI385_28490; propionyl-CoA/long-chain acyl-CoA carboxylase carboxyl transferase subunit: KI385_28540; acyl-CoA carboxylase epsilon subunit: KI385_28535.
  Prephenate <=> 3-(4-Hydroxyphenyl)pyruvate. Prephenate + NAD+ <=> 3-(4-Hydroxyphenyl)pyruvate + CO2 + NADH + H+ (R01728, EC 1.3.1.12). Catalysed by prephenate dehydrogenase: KI385_01600, KI385_11315.
  Demethylphosphinothricin <=> N-Acetyldemethylphosphinothricin. Demethylphosphinothricin + Acetyl-CoA <=> N-Acetyldemethylphosphinothricin + CoA (R08871, EC 2.3.1.183). Catalysed by phosphinothricin acetyltransferase: KI385_19550.
  N-Acetylphosphinothricin <=> L-Phosphinothricin. Acetyl-CoA + L-Phosphinothricin <=> CoA + N-Acetylphosphinothricin (R08938, EC 2.3.1.183). Catalysed by phosphinothricin acetyltransferase: KI385_19550.
  Isocitrate <=> Oxalosuccinate. Isocitrate + NADP+ <=> Oxalosuccinate + NADPH + H+ (R01899, EC 1.1.1.42). Catalysed by isocitrate dehydrogenase: KI385_08885.
  Oxalosuccinate <=> 2-Oxoglutarate. Oxalosuccinate <=> 2-Oxoglutarate + CO2 (R00268, EC 1.1.1.42). Catalysed by isocitrate dehydrogenase: KI385_08885.
  (S)-Malate <=> Fumarate. (S)-Malate <=> Fumarate + H2O (R01082, EC 4.2.1.2). Catalysed by fumarate hydratase, class I: KI385_29095; fumarate hydratase, class II: KI385_29045.
  alpha-D-Glucose 6-phosphate <=> beta-D-Glucose 6-phosphate (R02739, EC 5.3.1.9). Catalysed by glucose-6-phosphate isomerase: pgi (KI385_12210); glucose-6-phosphate isomerase, archaeal: KI385_38840.
  beta-D-Glucose 6-phosphate <=> D-Glucono-1,5-lactone 6-phosphate. beta-D-Glucose 6-phosphate + NADP+ <=> D-Glucono-1,5-lactone 6-phosphate + NADPH + H+ (R02736, EC 1.1.1.363, 1.1.1.49). Catalysed by glucose-6-phosphate 1-dehydrogenase: zwf (KI385_12195).
  D-Glucono-1,5-lactone 6-phosphate <=> 6-Phospho-D-gluconate. D-Glucono-1,5-lactone 6-phosphate + H2O <=> 6-Phospho-D-gluconate (R02035, EC 3.1.1.31). Catalysed by 6-phosphogluconolactonase: pgl (KI385_12205); 6-phosphogluconolactonase: KI385_37175.
  6-Phospho-D-gluconate <=> D-Ribulose 5-phosphate. 6-Phospho-D-gluconate + NADP+ <=> D-Ribulose 5-phosphate + CO2 + NADPH + H+ (R01528, EC 1.1.1.44). Catalysed by 6-phosphogluconate dehydrogenase: gnd (KI385_23225).
  6-Phospho-D-gluconate <=> D-Ribulose 5-phosphate. 6-Phospho-D-gluconate + NAD+ <=> D-Ribulose 5-phosphate + CO2 + NADH + H+ (R10221, EC 1.1.1.343). Catalysed by 6-phosphogluconate dehydrogenase: gnd.
  beta-D-Glucose 6-phosphate <=> D-Glucono-1,5-lactone 6-phosphate. beta-D-Glucose 6-phosphate + NAD+ <=> D-Glucono-1,5-lactone 6-phosphate + NADH + H+ (R10907, EC 1.1.1.363). Catalysed by glucose-6-phosphate 1-dehydrogenase: zwf.
  alpha-D-Glucose 6-phosphate <=> beta-D-Fructose 6-phosphate (R02740, EC 5.3.1.9). Catalysed by glucose-6-phosphate isomerase: pgi; glucose-6-phosphate isomerase, archaeal: KI385_38840.
  alpha-D-Glucose 6-phosphate <=> D-Fructose 6-phosphate (R13199, EC 5.3.1.9). Catalysed by glucose-6-phosphate isomerase: pgi; glucose-6-phosphate isomerase, archaeal: KI385_38840.
  D-Glucose 6-phosphate <=> D-Glucose. ATP + D-Glucose <=> ADP + D-Glucose 6-phosphate (R00299, EC 2.7.1.2). Catalysed by glucokinase: KI385_08750, KI385_13265, KI385_26990, KI385_35480.
  D-Glucono-1,5-lactone <=> D-Gluconic acid. D-Glucono-1,5-lactone + H2O <=> D-Gluconic acid (R01519, EC 3.1.1.17). Catalysed by gluconolactonase: KI385_00415.
  D-Gluconic acid <=> 6-Phospho-D-gluconate. ATP + D-Gluconic acid <=> ADP + 6-Phospho-D-gluconate (R01737, EC 2.7.1.12). Catalysed by gluconokinase: KI385_22090, KI385_28265.
  D-Glucose 6-phosphate <=> D-Fructose 6-phosphate (R00771, EC 5.3.1.9). Catalysed by glucose-6-phosphate isomerase: pgi; glucose-6-phosphate isomerase, archaeal: KI385_38840.
  D-Glucose 6-phosphate <=> 1D-myo-Inositol 3-phosphate (R07324, EC 5.5.1.4). Catalysed by myo-inositol-1-phosphate synthase: KI385_23335.
  1D-myo-Inositol 3-phosphate <=> myo-Inositol. 1D-myo-Inositol 3-phosphate + H2O <=> myo-Inositol + Orthophosphate (R01187, EC 3.1.3.25). Catalysed by myo-inositol-1(or 4)-monophosphatase: KI385_32975.
  myo-Inositol <=> 2,4,6/3,5-Pentahydroxycyclohexanone. myo-Inositol + NAD+ <=> 2,4,6/3,5-Pentahydroxycyclohexanone + NADH + H+ (R01183, EC 1.1.1.18). Catalysed by myo-inositol 2-dehydrogenase / D-chiro-inositol 1-dehydrogenase: KI385_16980, KI385_17015.
  Starch <=> D-Glucose 1-phosphate. Starch + Orthophosphate <=> Amylose + D-Glucose 1-phosphate (R02111, EC 2.4.1.1). Catalysed by 4-alpha-glucanotransferase: malQ (KI385_16590).
  Starch <=> Maltose + Dextrin. Starch <=> Dextrin + Maltose (R02112, EC 3.2.1.1). Catalysed by alpha-amylase: KI385_37780; maltose alpha-D-glucosyltransferase / alpha-amylase: treS (KI385_30820).
  Maltodextrin <=> Maltose. Maltodextrin + H2O <=> Maltose (R11262, EC 3.2.1.1). Catalysed by alpha-amylase: KI385_37780; maltose alpha-D-glucosyltransferase / alpha-amylase: treS.
  O-Succinyl-L-homoserine <=> Succinate + L-Cystathionine. O-Succinyl-L-homoserine + L-Cysteine <=> L-Cystathionine + Succinate (R03260, EC 2.5.1.48). Catalysed by cystathionine gamma-synthase: KI385_28665.
  Succinate <=> Succinyl-CoA. ATP + Succinate + CoA <=> ADP + Orthophosphate + Succinyl-CoA (R00405, EC 6.2.1.5). Catalysed by succinyl-CoA synthetase alpha subunit: sucD (KI385_27880); succinyl-CoA synthetase beta subunit: sucC (KI385_27875).
  Succinate <=> Fumarate. Quinone + Succinate <=> Hydroquinone + Fumarate (R02164, EC 1.3.5.1). Catalysed by succinate dehydrogenase flavoprotein subunit: KI385_12830, sdhA (KI385_28210), KI385_29220; succinate dehydrogenase iron-sulfur subunit: KI385_12835, KI385_28205, KI385_29215; succinate dehydrogenase cytochrome b subunit: KI385_12825, sdhC (KI385_28220); succinate dehydrogenase membrane anchor subunit: KI385_28215.
  L-Threonine <=> Glycine. L-Threonine <=> Glycine + Acetaldehyde (R00751, EC 4.1.2.48). Catalysed by threonine aldolase: KI385_08815.
  L-Threonine <=> 2-Oxobutanoate. L-Threonine <=> 2-Oxobutanoate + Ammonia (R00996, EC 4.3.1.19). Catalysed by threonine dehydratase: ilvA.
  dTDP-3-amino-2,3,6-trideoxy-C-methyl-D-erythro-hexopyranos-4-ulose <=> dTDP-L-4-oxovancosamine (R06628, EC 5.1.3.-). Catalysed by 5-epimerase: KI385_25265.
  dTDP-3-amino-2,3,6-trideoxy-4-keto-D-glucose <=> dTDP-3-amino-4-oxo-2,3,6-trideoxy-L-allose (R11138). Catalysed by 5-epimerase: KI385_25265.
  Penicillin <=> 6-Aminopenicillanate. Penicillin + H2O <=> Carboxylate + 6-Aminopenicillanate (R02170, EC 3.5.1.11). Catalysed by penicillin G amidase: KI385_19350.
  Penicillin <=> Penicilloic acid. Penicillin + H2O <=> Penicilloic acid (R06363, EC 3.5.2.6). Catalysed by beta-lactamase class A: KI385_09010.
  Fe-coproporphyrin III <=> Coproporphyrin III. Fe-coproporphyrin III + 2 H+ <=> Coproporphyrin III + Fe2+ (R11329, EC 4.99.1.9). Catalysed by protoporphyrin/coproporphyrin ferrochelatase: KI385_32970.
  Aminofructose 6-phosphate <=> Iminoerythrose 4-phosphate. Aminofructose 6-phosphate + D-Ribose 5-phosphate <=> Iminoerythrose 4-phosphate + Sedoheptulose 7-phosphate (R06590, EC 2.2.1.1). Catalysed by transketolase: tkt, KI385_33360, KI385_33365, KI385_36925.
  Cadaverine <=> 5-Aminopentanal. Cadaverine + H2O + Oxygen <=> 5-Aminopentanal + Ammonia + Hydrogen peroxide (R06740, EC 1.4.3.21). Catalysed by primary-amine oxidase: KI385_34335.
  AMP <=> ADP. ATP + AMP <=> 2 ADP (R00127, EC 2.7.4.3). Catalysed by adenylate kinase: KI385_20395.
  IMP <=> 1-(5'-Phosphoribosyl)-5-formamido-4-imidazolecarboxamide. IMP + H2O <=> 1-(5'-Phosphoribosyl)-5-formamido-4-imidazolecarboxamide (R01127, EC 3.5.4.10). Catalysed by phosphoribosylaminoimidazolecarboxamide formyltransferase / IMP cyclohydrolase: purH (KI385_27905).
  IMP <=> Xanthosine 5'-phosphate. IMP + NAD+ + H2O <=> Xanthosine 5'-phosphate + NADH + H+ (R01130, EC 1.1.1.205). Catalysed by IMP dehydrogenase: KI385_20140, guaB (KI385_20145).
  Xanthosine 5'-phosphate <=> Xanthine. Xanthosine 5'-phosphate + Diphosphate <=> Xanthine + 5-Phospho-alpha-D-ribose 1-diphosphate (R02142, EC 2.4.2.8). Catalysed by hypoxanthine phosphoribosyltransferase: hpt (KI385_25730).
  Xanthosine 5'-phosphate <=> Xanthosine. Xanthosine 5'-phosphate + H2O <=> Xanthosine + Orthophosphate (R02719, EC 3.1.3.5). Catalysed by 5'-nucleotidase: KI385_09925, KI385_26645; 5'-nucleotidase: KI385_17510.
  Xanthosine <=> Xanthine. Xanthosine + Orthophosphate <=> Xanthine + alpha-D-Ribose 1-phosphate (R02297, EC 2.4.2.1). Catalysed by purine-nucleoside phosphorylase: KI385_28460.
  Sulfate <=> Adenylyl sulfate. ATP + Sulfate <=> Diphosphate + Adenylyl sulfate (R00529, EC 2.7.7.4). Catalysed by sulfate adenylyltransferase subunit 1: KI385_33305, KI385_34510, KI385_35175; sulfate adenylyltransferase subunit 2: cysD (KI385_33310), cysD (KI385_34515), cysD (KI385_35170).
  L-Asparagine <=> L-Aspartate. ATP + L-Aspartate + L-Glutamine + H2O <=> AMP + Diphosphate + L-Asparagine + L-Glutamate (R00578, EC 6.3.5.4). Catalysed by asparagine synthase (glutamine-hydrolysing): KI385_02520, asnB (KI385_03410), asnB (KI385_11075), asnB (KI385_25160).
  N-Acetylornithine <=> L-Ornithine. N-Acetylornithine + H2O <=> Acetate + L-Ornithine (R00669, EC 3.5.1.16). Catalysed by acetylornithine deacetylase: KI385_33320.
  Ethanol <=> Acetaldehyde. Ethanol + NAD+ <=> Acetaldehyde + NADH + H+ (R00754, EC 1.1.1.1). Catalysed by S-(hydroxymethyl)glutathione dehydrogenase / alcohol dehydrogenase: KI385_10855, KI385_14585; alcohol dehydrogenase, propanol-preferring: KI385_02810, KI385_05520.
  5-Phosphoribosylamine <=> 5-Phospho-alpha-D-ribose 1-diphosphate. 5-Phosphoribosylamine + Diphosphate + L-Glutamate <=> L-Glutamine + 5-Phospho-alpha-D-ribose 1-diphosphate + H2O (R01072, EC 2.4.2.14). Catalysed by amidophosphoribosyltransferase: purF (KI385_21685).
  L-Leucine <=> 4-Methyl-2-oxopentanoate. L-Leucine + 2-Oxoglutarate <=> 4-Methyl-2-oxopentanoate + L-Glutamate (R01090, EC 2.6.1.42). Catalysed by branched-chain amino acid aminotransferase: KI385_09800, KI385_31370.
  Butanoyl-CoA <=> Crotonoyl-CoA. Butanoyl-CoA + FAD <=> FADH2 + Crotonoyl-CoA (R01175, EC 1.3.8.7). Catalysed by acyl-CoA dehydrogenase: KI385_05365, KI385_07815, KI385_08900, KI385_10710, KI385_38515.
  alpha-D-Glucose <=> beta-D-Glucose (R01602, EC 5.1.3.3). Catalysed by aldose 1-epimerase: KI385_15185, KI385_21900.
  beta-D-Glucose <=> beta-D-Glucose 6-phosphate. ATP + beta-D-Glucose <=> ADP + beta-D-Glucose 6-phosphate (R01600, EC 2.7.1.2). Catalysed by glucokinase: KI385_08750, KI385_13265, KI385_26990, KI385_35480.
  beta-D-Glucose <=> beta-D-Glucose 6-phosphate. Polyphosphate + beta-D-Glucose <=> Polyphosphate + beta-D-Glucose 6-phosphate (R02187, EC 2.7.1.63). Catalysed by polyphosphate glucokinase: KI385_29145.
  Apo-[acyl-carrier protein] <=> Acyl-carrier protein. CoA + Apo-[acyl-carrier protein] <=> Adenosine 3',5'-bisphosphate + Acyl-carrier protein (R01625, EC 2.7.8.7). Catalysed by holo-[acyl-carrier protein] synthase: KI385_20285; enterobactin synthetase component D / holo-[acyl-carrier protein] synthase: KI385_34260.
  alpha-D-Glucose <=> alpha-D-Glucose 6-phosphate. ATP + alpha-D-Glucose <=> ADP + alpha-D-Glucose 6-phosphate (R01786, EC 2.7.1.2). Catalysed by glucokinase: KI385_08750, KI385_13265, KI385_26990, KI385_35480.
  (S)-3-Hydroxybutanoyl-CoA <=> Acetoacetyl-CoA. (S)-3-Hydroxybutanoyl-CoA + NAD+ <=> Acetoacetyl-CoA + NADH + H+ (R01975, EC 1.1.1.35). Catalysed by 3-hydroxyacyl-CoA dehydrogenase / enoyl-CoA hydratase / 3-hydroxybutyryl-CoA epimerase: KI385_36560.
  alpha-D-Glucose <=> alpha-D-Glucose 6-phosphate. Polyphosphate + alpha-D-Glucose <=> Polyphosphate + alpha-D-Glucose 6-phosphate (R02189, EC 2.7.1.63). Catalysed by polyphosphate glucokinase: KI385_29145.
  N-Acetylornithine <=> N-Acetyl-L-glutamate 5-semialdehyde. N-Acetylornithine + 2-Oxoglutarate <=> N-Acetyl-L-glutamate 5-semialdehyde + L-Glutamate (R02283, EC 2.6.1.11). Catalysed by acetylornithine/N-succinyldiaminopimelate aminotransferase: KI385_09970.
  Prunasin <=> Mandelonitrile. Prunasin + H2O <=> Mandelonitrile + D-Glucose (R02558, EC 3.2.1.21). Catalysed by beta-glucosidase: KI385_15195; beta-glucosidase: KI385_08190, KI385_16000, KI385_39195.
  Prunasin <=> Amygdalin. Prunasin + D-Glucose <=> Amygdalin + H2O (R02985, EC 3.2.1.21). Catalysed by beta-glucosidase: KI385_15195; beta-glucosidase: KI385_08190, KI385_16000, KI385_39195.
  (S)-3-Hydroxybutanoyl-CoA <=> Crotonoyl-CoA. (S)-3-Hydroxybutanoyl-CoA <=> Crotonoyl-CoA + H2O (R03026, EC 4.2.1.17). Catalysed by enoyl-CoA hydratase: KI385_30885; 3-hydroxyacyl-CoA dehydrogenase / enoyl-CoA hydratase / 3-hydroxybutyryl-CoA epimerase: KI385_36560.
  (S)-2-Methylbutanoyl-CoA <=> 2-Methylbut-2-enoyl-CoA. (S)-2-Methylbutanoyl-CoA + Acceptor <=> 2-Methylbut-2-enoyl-CoA + Reduced acceptor (R03172, EC 1.3.8.5, 1.3.8.7). Catalysed by acyl-CoA dehydrogenase: KI385_05365, KI385_07815, KI385_08900, KI385_10710, KI385_38515; short-chain 2-methylacyl-CoA dehydrogenase: KI385_17220.
  Links (S)-2-Methylbutanoyl-CoA and CoA. (S)-2-Methylbutanoyl-CoA + Enzyme N6-(dihydrolipoyl)lysine <=> CoA + [Dihydrolipoyllysine-residue (2-methylpropanoyl)transferase] S-(2-methylbutanoyl)dihydrolipoyllysine (R03174, EC 2.3.1.168). Catalysed by 2-oxoisovalerate dehydrogenase E2 component (dihydrolipoyl transacylase): KI385_22890, KI385_22955.
  (S,S)-Butane-2,3-diol <=> (S)-Acetoin. (S,S)-Butane-2,3-diol + NAD+ <=> (S)-Acetoin + NADH + H+ (R03707, EC 1.1.1.76). Catalysed by meso-butanediol dehydrogenase / (S,S)-butanediol dehydrogenase / diacetyl reductase: KI385_06000, KI385_43275.
  5-Phosphoribosylamine <=> 5'-Phosphoribosylglycinamide. ATP + 5-Phosphoribosylamine + Glycine <=> ADP + Orthophosphate + 5'-Phosphoribosylglycinamide (R04144, EC 6.3.4.13). Catalysed by phosphoribosylamine---glycine ligase: purD (KI385_21775).
  5'-Phosphoribosylglycinamide <=> 5'-Phosphoribosyl-N-formylglycinamide. 10-Formyltetrahydrofolate + 5'-Phosphoribosylglycinamide <=> Tetrahydrofolate + 5'-Phosphoribosyl-N-formylglycinamide (R04325, EC 2.1.2.2). Catalysed by phosphoribosylglycinamide formyltransferase 1: purN (KI385_27900).
  5'-Phosphoribosyl-N-formylglycinamide <=> 2-(Formamido)-N1-(5'-phosphoribosyl)acetamidine. ATP + 5'-Phosphoribosyl-N-formylglycinamide + L-Glutamine + H2O <=> ADP + Orthophosphate + 2-(Formamido)-N1-(5'-phosphoribosyl)acetamidine + L-Glutamate (R04463, EC 6.3.5.3). Catalysed by phosphoribosylformylglycinamidine synthase subunit PurS: purS (KI385_21715); phosphoribosylformylglycinamidine synthase subunit PurQ / glutaminase: purQ; phosphoribosylformylglycinamidine synthase subunit PurL: purL (KI385_21705).
  2-(Formamido)-N1-(5'-phosphoribosyl)acetamidine <=> Aminoimidazole ribotide. ATP + 2-(Formamido)-N1-(5'-phosphoribosyl)acetamidine <=> ADP + Orthophosphate + Aminoimidazole ribotide (R04208, EC 6.3.3.1). Catalysed by phosphoribosylformylglycinamidine cyclo-ligase: purM (KI385_21680).
  Aminoimidazole ribotide <=> 5-Carboxyamino-1-(5-phospho-D-ribosyl)imidazole. ATP + Aminoimidazole ribotide + HCO3- <=> ADP + Orthophosphate + 5-Carboxyamino-1-(5-phospho-D-ribosyl)imidazole (R07404, EC 6.3.4.18). Catalysed by 5-(carboxyamino)imidazole ribonucleotide synthase: KI385_18565.
  5-Carboxyamino-1-(5-phospho-D-ribosyl)imidazole <=> 1-(5-Phospho-D-ribosyl)-5-amino-4-imidazolecarboxylate (R07405, EC 5.4.99.18). Catalysed by 5-(carboxyamino)imidazole ribonucleotide mutase: purE (KI385_18560).
  1-(5-Phospho-D-ribosyl)-5-amino-4-imidazolecarboxylate <=> 1-(5'-Phosphoribosyl)-5-amino-4-(N-succinocarboxamide)-imidazole. ATP + 1-(5-Phospho-D-ribosyl)-5-amino-4-imidazolecarboxylate + L-Aspartate <=> ADP + Orthophosphate + 1-(5'-Phosphoribosyl)-5-amino-4-(N-succinocarboxamide)-imidazole (R04591, EC 6.3.2.6). Catalysed by phosphoribosylaminoimidazole-succinocarboxamide synthase: KI385_21760.
  1-(5'-Phosphoribosyl)-5-amino-4-(N-succinocarboxamide)-imidazole <=> 1-(5'-Phosphoribosyl)-5-amino-4-imidazolecarboxamide. 1-(5'-Phosphoribosyl)-5-amino-4-(N-succinocarboxamide)-imidazole <=> Fumarate + 1-(5'-Phosphoribosyl)-5-amino-4-imidazolecarboxamide (R04559, EC 4.3.2.2). Catalysed by adenylosuccinate lyase: purB (KI385_39695).
  1-(5'-Phosphoribosyl)-5-amino-4-imidazolecarboxamide <=> 1-(5'-Phosphoribosyl)-5-formamido-4-imidazolecarboxamide. 10-Formyltetrahydrofolate + 1-(5'-Phosphoribosyl)-5-amino-4-imidazolecarboxamide <=> Tetrahydrofolate + 1-(5'-Phosphoribosyl)-5-formamido-4-imidazolecarboxamide (R04560, EC 2.1.2.3). Catalysed by phosphoribosylaminoimidazolecarboxamide formyltransferase / IMP cyclohydrolase: purH.
  (2S,3S)-3-Hydroxy-2-methylbutanoyl-CoA <=> 2-Methylacetoacetyl-CoA. (2S,3S)-3-Hydroxy-2-methylbutanoyl-CoA + NAD+ <=> 2-Methylacetoacetyl-CoA + NADH + H+ (R04203, EC 1.1.1.35). Catalysed by 3-hydroxyacyl-CoA dehydrogenase / enoyl-CoA hydratase / 3-hydroxybutyryl-CoA epimerase: KI385_36560.
  (2S,3S)-3-Hydroxy-2-methylbutanoyl-CoA <=> 2-Methylbut-2-enoyl-CoA. (2S,3S)-3-Hydroxy-2-methylbutanoyl-CoA <=> 2-Methylbut-2-enoyl-CoA + H2O (R04204, EC 4.2.1.17). Catalysed by enoyl-CoA hydratase: KI385_30885; 3-hydroxyacyl-CoA dehydrogenase / enoyl-CoA hydratase / 3-hydroxybutyryl-CoA epimerase: KI385_36560.
  2-Octaprenyl-6-methoxy-1,4-benzoquinone <=> 2-Octaprenyl-3-methyl-6-methoxy-1,4-benzoquinone. 2-Octaprenyl-6-methoxy-1,4-benzoquinone + S-Adenosyl-L-methionine <=> 2-Octaprenyl-3-methyl-6-methoxy-1,4-benzoquinone + S-Adenosyl-L-homocysteine (R04990). Catalysed by demethylmenaquinone methyltransferase / 2-methoxy-6-polyprenyl-1,4-benzoquinol methylase: KI385_20955.
  2-Octaprenyl-3-methyl-5-hydroxy-6-methoxy-1,4-benzoquinone <=> Ubiquinone-8. 2-Octaprenyl-3-methyl-5-hydroxy-6-methoxy-1,4-benzoquinone + S-Adenosyl-L-methionine <=> Ubiquinone-8 + S-Adenosyl-L-homocysteine (R05614, EC 2.1.1.64). Catalysed by 2-polyprenyl-6-hydroxyphenyl methylase / 3-demethylubiquinone-9 3-methyltransferase: KI385_06545.
  3,5-Dihydroxy-phenylglycine <=> 3,5-Dihydroxyphenylglyoxylate. 3,5-Dihydroxy-phenylglycine + 2-Oxoglutarate <=> 3,5-Dihydroxyphenylglyoxylate + L-Glutamate (R06634, EC 2.6.1.103). Catalysed by (S)-3,5-dihydroxyphenylglycine transaminase: KI385_01590.
  Diplopterol <=> Squalene. Squalene + H2O <=> Diplopterol (R07323, EC 4.2.1.129). Catalysed by squalene-hopene/tetraprenyl-beta-curcumene cyclase: shc (KI385_36760).
  Butanoyl-CoA <=> Crotonoyl-CoA. Butanoyl-CoA + NADP+ <=> Crotonoyl-CoA + NADPH + H+ (R09738, EC 1.3.1.86). Catalysed by crotonyl-CoA reductase: ccrA (KI385_35830).
  dTDP-6-deoxy-beta-L-talose <=> dTDP-L-rhamnose (R10279, EC 5.1.3.25). Catalysed by dTDP-L-rhamnose 4-epimerase: KI385_34640.
  meso-2,3-Butanediol <=> (R)-Acetoin. meso-2,3-Butanediol + NAD+ <=> (R)-Acetoin + NADH + H+ (R10505, EC 1.1.1.-). Catalysed by meso-butanediol dehydrogenase / (S,S)-butanediol dehydrogenase / diacetyl reductase: KI385_06000, KI385_43275.
  OA-6129 C <=> Deacetylepithienamycin F. OA-6129 C + H2O <=> Deacetylepithienamycin F + Pantothenate (R10752, EC 3.5.1.-). Catalysed by putative pantetheine hydrolase: KI385_19480.
  Very-long-chain acyl-CoA <=> Very-long-chain alpha-carboxyacyl-CoA. ATP + Very-long-chain acyl-CoA + HCO3- <=> ADP + Orthophosphate + Very-long-chain alpha-carboxyacyl-CoA (R13256, EC 6.4.1.-). Catalysed by acetyl-CoA/propionyl-CoA/long-chain acyl-CoA carboxylase, biotin carboxylase, biotin carboxyl carrier protein: KI385_28490; propionyl-CoA/long-chain acyl-CoA carboxylase carboxyl transferase subunit: KI385_28540; acyl-CoA carboxylase epsilon subunit: KI385_28535.
  Bilirubin <=> Biliverdin. Bilirubin + Oxidised coenzyme F420-(gamma-Glu)n <=> Biliverdin + Reduced coenzyme F420-(gamma-Glu)n (R12481, EC 1.3.98.-). Catalysed by F420H(2)-dependent biliverdin reductase: KI385_14380, KI385_21945.
  Links Very-long-chain acyl-[acyl-carrier protein] and Very-long-chain trans-2-enoyl-[acyl-carrier protein]. Very-long-chain acyl-[acyl-carrier protein] + NAD+ <=> Very-long-chain trans-2-enoyl-[acyl-carrier protein] + NADH + H+ (R13265, EC 1.3.1.118). Catalysed by meromycolic acid enoyl-[acyl-carrier protein] reductase: fabI.
  UDP-glucose <=> D-Glucose 1-phosphate. UTP + D-Glucose 1-phosphate <=> Diphosphate + UDP-glucose (R00289, EC 2.7.7.9). Catalysed by UTP--glucose-1-phosphate uridylyltransferase: galU (KI385_19340).
  D-Fructose <=> D-Fructose 6-phosphate. ATP + D-Fructose <=> ADP + D-Fructose 6-phosphate (R00760, EC 2.7.1.4). Catalysed by fructokinase: KI385_12310.
  Sucrose <=> D-Fructose. Sucrose + H2O <=> D-Fructose + D-Glucose (R00801, EC 3.2.1.20). Catalysed by alpha-glucosidase: KI385_05455, KI385_07370, KI385_13775, KI385_13795.
  UDP-glucose <=> alpha,alpha'-Trehalose 6-phosphate. UDP-glucose + alpha-D-Glucose 6-phosphate <=> UDP + alpha,alpha'-Trehalose 6-phosphate (R02737, EC 2.4.1.15). Catalysed by trehalose 6-phosphate synthase: KI385_27010.
  alpha,alpha'-Trehalose 6-phosphate <=> alpha,alpha-Trehalose. alpha,alpha'-Trehalose 6-phosphate + H2O <=> alpha,alpha-Trehalose + Orthophosphate (R02778, EC 3.1.3.12). Catalysed by trehalose 6-phosphate phosphatase: otsB (KI385_27005).
  (S)-3-Methyl-2-oxopentanoic acid + Enzyme N6-(lipoyl)lysine <=> [Dihydrolipoyllysine-residue (2-methylpropanoyl)transferase] S-(2-methylbutanoyl)dihydrolipoyllysine + CO2 (R04225, EC 1.2.4.4). Catalysed by 2-oxoisovalerate dehydrogenase E1 component subunit alpha: pdhA (KI385_22900), pdhA (KI385_22965); 2-oxoisovalerate dehydrogenase E1 component subunit beta: KI385_22895, KI385_22960.
  Prephytoene diphosphate <=> all-trans-Phytoene + Diphosphate (R07270, EC 2.5.1.32). Catalysed by 15-cis-phytoene synthase: hpnD.
  Enzyme N6-(dihydrolipoyl)lysine + NAD+ <=> Enzyme N6-(lipoyl)lysine + NADH + H+ (R07618, EC 1.8.1.4). Catalysed by dihydrolipoyl dehydrogenase: lpdA.
  Long-chain acyl-[acyl-carrier protein] + NAD+ <=> Long-chain trans-2-enoyl-[acyl-carrier protein] + NADH + H+ (R13261, EC 1.3.1.118). Catalysed by meromycolic acid enoyl-[acyl-carrier protein] reductase: fabI.

[Other genes on the map]
  ppdK (KI385_15790): pyruvate, phosphate dikinase [K01006; EC 2.7.9.1]
  argC (KI385_33355): N-acetyl-gamma-glutamyl-phosphate reductase [K05829; EC 1.2.1.103, 1.2.1.106]
  KI385_25385: TauD/TfdA family dioxygenase [K20157; EC 1.14.11.40]
  KI385_06090: isocyanide synthase family protein [K22952; EC 4.1.99.24]

[Modules complete in this genome]
  Valine/isoleucine biosynthesis, pyruvate => valine / 2-oxobutanoate => isoleucine (M00019)
  C10-C20 isoprenoid biosynthesis, bacteria (M00364)
  C10-C20 isoprenoid biosynthesis, archaea (M00365)
  Histidine biosynthesis, PRPP => histidine (M00026)
  Glyoxylate cycle (M00012)
  Threonine biosynthesis, aspartate => homoserine => threonine (M00018)
  Heme biosynthesis, plants and bacteria, glutamate => heme (M00121)
  C5 isoprenoid biosynthesis, non-mevalonate pathway (M00096)
  Type II polyketide backbone biosynthesis, acyl-CoA + malonyl-CoA => polyketide (M00778)
  Leucine biosynthesis, 2-oxoisovalerate => 2-oxoisocaproate (M00432)
  Siroheme biosynthesis, glutamyl-tRNA => siroheme (M00846)
  Deferoxamine biosynthesis, lysine => deferoxamine E/B (M01053)
  Ornithine-ammonia cycle (M00978)

[Related pathways]
  Glycolysis / Gluconeogenesis; Citrate cycle (TCA cycle); Pentose phosphate pathway; Ascorbate and aldarate metabolism; Ubiquinone and other terpenoid-quinone biosynthesis; Arginine biosynthesis; Purine metabolism; Alanine, aspartate and glutamate metabolism; Tetracycline biosynthesis; Glycine, serine and threonine metabolism; Monobactam biosynthesis; Cysteine and methionine metabolism; Valine, leucine and isoleucine degradation; Valine, leucine and isoleucine biosynthesis; Lysine biosynthesis; Penicillin and cephalosporin biosynthesis; Carbapenem biosynthesis; Histidine metabolism; Tryptophan metabolism; Phenylalanine, tyrosine and tryptophan biosynthesis; Novobiocin biosynthesis; Phenazine biosynthesis; Phosphonate and phosphinate metabolism; Cyanoamino acid metabolism; Starch and sucrose metabolism; Streptomycin biosynthesis; Polyketide sugar unit biosynthesis; Acarbose and validamycin biosynthesis; Glycerophospholipid metabolism; alpha-Linolenic acid metabolism; Glyoxylate and dicarboxylate metabolism; Butanoate metabolism; Riboflavin metabolism; Pantothenate and CoA biosynthesis; Porphyrin metabolism; Terpenoid backbone biosynthesis; Carotenoid biosynthesis; Sesquiterpenoid and triterpenoid biosynthesis; Biosynthesis of various other secondary metabolites; Biosynthesis of various antibiotics; Biosynthesis of various plant secondary metabolites; Biosynthesis of vancomycin group antibiotics; Biosynthesis of type II polyketide backbone; Biosynthesis of type II polyketide products; Biosynthesis of enediyne antibiotics
